# Cardiolipin Biosynthesis CL(18:4(6Z,9Z,12Z,15Z)/18:2(9Z,12Z)/16:1(9Z)/20:2(11Z,14Z)) (SMP0297954)

Organism: Mus musculus
Category: Metabolite Pathway / Metabolic

## Description
Cardiolipin (CL) is an important component of the inner mitochondrial membrane where it constitutes about 20% of the total lipid composition. It is essential for the optimal function of numerous enzymes that are involved in mitochondrial energy metabolism (Wikipedia). Cardiolipin biosynthesis occurs mainly in the mitochondria, but there also exists an alternative synthesis route for CDP-diacylglycerol that takes place in the endoplasmic reticulum. This second route may supplement this pathway. All membrane-localized enzymes are coloured dark green in the image. First, dihydroxyacetone phosphate (or glycerone phosphate) from glycolysis is used by the cytosolic enzyme glycerol-3-phosphate dehydrogenase [NAD(+)] to synthesize sn-glycerol 3-phosphate. Second, the mitochondrial outer membrane enzyme glycerol-3-phosphate acyltransferase esterifies an acyl-group to the sn-1 position of sn-glycerol 3-phosphate to form 1-acyl-sn-glycerol 3-phosphate (lysophosphatidic acid or LPA). Third, the enzyme 1-acyl-sn-glycerol-3-phosphate acyltransferase converts LPA into phosphatidic acid (PA or 1,2-diacyl-sn-glycerol 3-phosphate) by esterifying an acyl-group to the sn-2 position of the glycerol backbone. PA is then transferred to the inner mitochondrial membrane to continue cardiolipin synthesis. Fourth, magnesium-dependent phosphatidate cytidylyltransferase catalyzes the conversion of PA into CDP-diacylglycerol. Fifth, CDP-diacylglycerol--glycerol-3-phosphate 3-phosphatidyltransferase synthesizes phosphatidylglycerophosphate (PGP). Sixth, phosphatidylglycerophosphatase and protein-tyrosine phosphatase dephosphorylates PGP to form phosphatidylglycerol (PG). Last, cardiolipin synthase catalyzes the synthesis of cardiolipin by transferring a phosphatidyl group from a second CDP-diacylglycerol to PG. It requires a divalent metal cation cofactor.

## Reactions among these elements
1. Dihydroxyacetone phosphate + NADH => Glycerol 3-phosphate + NAD; catalyst: Glycerol-3-phosphate dehydrogenase [NAD(+)], cytoplasmic (Gpd1)
2. Stearidonoyl-CoA + Glycerol 3-phosphate => Coenzyme A + LysoPA(18:4(6Z,9Z,12Z,15Z)/0:0); catalyst: Glycerol-3-phosphate acyltransferase (Gpam)

## Proteins
Glycerol-3-phosphate dehydrogenase [NAD(+)], cytoplasmic (Gpd1, P13707); Glycerol-3-phosphate dehydrogenase [NAD(+)], cytoplasmic (Gpd1, Q5DTS5); 1-Acyl-sn-glycerol-3-phosphate acyltransferase epsilon (Agpat5, Q9D1E8); 1-acyl-sn-glycerol-3-phosphate acyltransferase epsilon (Agpat5, Q8CGN6); Phosphatidate cytidylyltransferase 2 (Cds2, Q99L43); Phosphatidate cytidylyltransferase 2 (Cds2, Q6NSU1); CDP-diacylglycerol--glycerol-3-phosphate 3-phosphatidyltransferase, mitochondrial (Pgs1, Q8BHF7); CDP-diacylglycerol--glycerol-3-phosphate 3-phosphatidyltransferase, mitochondrial (Pgs1, Q8R4R7); Phosphatidylglycerophosphatase and protein-tyrosine phosphatase 1 (Ptpmt1, Q66GT5); Phosphatidylglycerophosphatase and protein-tyrosine phosphatase 1 (Ptpmt1, Q9D622); Glycerol-3-phosphate acyltransferase; Cardiolipin synthase

## Genes in the diagram
Gpam, Crls1

## Metabolites
Coenzyme A; Cytidine monophosphate; Cytidine triphosphate; Dihydroxyacetone phosphate; Glycerol 3-phosphate; Hydrogen Ion; Linoleoyl-CoA; LysoPA(18:4(6Z,9Z,12Z,15Z)/0:0); NAD; NADH; PA(18:4(6Z,9Z,12Z,15Z)/18:2(9Z,12Z)); PG(16:0/16:0); Phosphate; Pyrophosphate; Stearidonoyl-CoA; Water

## References
PMID 3027100, PMID 3755721, PMID 3015943, PMID 1721057, PMID 16682971, PMID 16141072